Glycolysis / Gluconeogenesis in Streptococcus pyogenes
Subsystem of iJL480 (Fxe/biomodels), a genome-scale metabolic model of Streptococcus pyogenes. It holds 13 reactions and 18 genes.
The model file names no subsystems; reactions are grouped by the subsystem or pathway that their identifiers have in BiGG, VMH, KEGG or MetaCyc, so a group may be only a fragment of its pathway.

reaction | equation | compartment | EC | gene rule | PMID
GLCP: glycogen phosphorylase | Glycogen + Phosphate -> D-Glucose 1-phosphate | cytosol | 2.4.1.1 | Spy49_1025c | -
LDH_L: L-lactate dehydrogenase | L-Lactate + NAD+ <-> H+ + NADH + Pyruvate | cytosol | 1.1.1.27 | Spy49_0904c | -
PDH: pyruvate dehydrogenase | CoA + NAD+ + Pyruvate -> Acetyl-CoA + CO2 + NADH | cytosol | 1.2.1, 1.2.1.51, 1.2.4.1 | (Spy49_0807) and (Spy49_0808) and (Spy49_0809) and (Spy49_0810) | -
HEX1: hexokinase (D-glucose:ATP) | ATP + D-Glucose -> ADP + D-Glucose 6-phosphate + H+ | cytosol | 2.7.1.2 | Spy49_1181c | -
PGI: glucose-6-phosphate isomerase | D-Glucose 6-phosphate <-> D-Fructose 6-phosphate | cytosol | 5.3.1.9 | Spy49_0188 | -
PFK: phosphofructokinase | ATP + D-Fructose 6-phosphate -> ADP + D-Fructose 1,6-bisphosphate + H+ | cytosol | 2.7.1.11 | Spy49_1018c | -
FBA: fructose-bisphosphate aldolase | D-Fructose 1,6-bisphosphate <-> Dihydroxyacetone phosphate + Glyceraldehyde 3-phosphate | cytosol | 4.1.2.13 | Spy49_1559c | -
TPI: triose-phosphate isomerase | Dihydroxyacetone phosphate <-> Glyceraldehyde 3-phosphate | cytosol | 5.3.1.1 | Spy49_0516 | -
GAPD: glyceraldehyde-3-phosphate dehydrogenase (NAD) | Glyceraldehyde 3-phosphate + NAD+ + Phosphate <-> 3-Phospho-D-glyceroyl phosphate + H+ + NADH | cytosol | 1.2.1.12 | Spy49_0234 | -
PGK: phosphoglycerate kinase | 3-Phospho-D-glyceroyl phosphate + ADP <-> 3-Phospho-D-glycerate + ATP | cytosol | 2.7.2.3 | Spy49_1553c | -
PGM: phosphoglycerate mutase | 3-Phospho-D-glycerate <-> D-Glycerate 2-phosphate | cytosol | 5.4.2.1 | (Spy49_0505c) or (Spy49_1143c) or (Spy49_1379c) | -
ENO: enolase | D-Glycerate 2-phosphate <-> H2O + Phosphoenolpyruvate | cytosol | 4.2.1.11 | Spy49_0563 | -
PYK: pyruvate kinase | ADP + H+ + Phosphoenolpyruvate -> ATP + Pyruvate | cytosol | 2.7.1.40 | Spy49_1017c | -